MetaCyc:ornithine-citrulline shuttle in Arabidopsis thaliana
Subsystem of Model Exported from COBRA Toolbox (emilpaulitz/PCM), a genome-scale metabolic model of Arabidopsis thaliana. It holds 3 reactions and 11 genes.

- L-Ornithine + Carbamoyl phosphate <-> Orthophosphate + L-Citrulline in the chloroplast. Carbamoyl-phosphate:L-ornithine carbamoyltransferase (EC 2.1.3.3), encoded by LOC101246902 or OTC.
- H2O, water + 2 Adenosine 5-triphosphate + Glutamine + Bicarbonate -> 2 Adenosine 5-diphosphate + Orthophosphate + Glutamate + 2 H+, proton + Carbamoyl phosphate in the chloroplast. CBP synthase (EC 6.3.5.5), encoded by lcl_NC_015443.3_prot_XP_004241264.3_2746 and CARA [At3g27740].
- Adenosine 5-triphosphate + Ammonia + Glutamate -> Adenosine 5-diphosphate + Orthophosphate + Glutamine + H+, proton in the chloroplast. Gln synthetase (EC 6.3.1.2), encoded by GS2 or lcl_NC_015438.3_prot_NP_001310598.1_1679 or lcl_NC_015438.3_prot_NP_001310599.1_1678 or lcl_NC_015441.3_prot_NP_001309987.1_767 or lcl_NC_015442.3_prot_XP_004240034.1_1785 or lcl_NC_015442.3_prot_XP_025887016.1_1786 or lcl_NC_015448.3_prot_NP_001306784.1_681.